One subsystem of BH (cumbof/muODE), a genome-scale metabolic model of an organism or community that the file does not name: 7 reactions and 3 genes.

1. pyruvate:pyruvate acetaldehydetransferase (decarboxylating), EC 2.2.1.6
   H+ + 2 Pyruvate → CO2 + ALCTT  (cytosol)
   Genes: CP136423_1_1838

2. 2-Acetolactate pyruvate-lyase (carboxylating), EC 2.2.1.6
   ALCTT + TPP ⇌ Pyruvate + 2-Hydroxyethyl-ThPP  (cytosol)
   Genes: CP136423_1_1838

3. pyruvate:thiamin diphosphate acetaldehydetransferase (decarboxylating), EC 2.2.1.6
   H+ + Pyruvate + TPP → CO2 + 2-Hydroxyethyl-ThPP  (cytosol)
   Genes: CP136423_1_1838 and CP136423_1_686 and CP136423_1_687

4. (S)-2-Aceto-2-hydroxybutanoate pyruvate-lyase (carboxylating), EC 2.2.1.6
   2-Hydroxyethyl-ThPP + 2-Oxobutyrate ⇌ TPP + 2-Aceto-2-hydroxybutanoate  (cytosol)
   Genes: CP136423_1_1838

5. (S)-2-Acetolactate pyruvate-lyase (carboxylating), EC 2.2.1.6
   TPP + (2S)-2-hydroxy-2-methyl-3-oxobutanoate ⇌ Pyruvate + 2-Hydroxyethyl-ThPP  (cytosol)
   Genes: CP136423_1_1838

6. pyruvate:2-oxobutanoate acetaldehydetransferase (decarboxylating), EC 2.2.1.6
   H+ + Pyruvate + 2-Oxobutyrate → CO2 + 2-Aceto-2-hydroxybutanoate  (cytosol)
   Genes: CP136423_1_1838

7. pyruvate:pyruvate acetaldehydetransferase (decarboxylating), EC 2.2.1.6
   H+ + 2 Pyruvate → CO2 + (2S)-2-hydroxy-2-methyl-3-oxobutanoate  (cytosol)
   Genes: CP136423_1_1838

Genes: CP136423_1_1838, CP136423_1_686, CP136423_1_687

Subsystem: pyruvate fermentation to (R)-acetoin II